Lipopolysaccharide biosynthesis in Enterobacter cloacae subsp dissolvens SDM
Subsystem of AGORA2 Enterobacter cloacae subsp dissolvens SDM, a genome-scale metabolic model of Enterobacter cloacae subsp dissolvens SDM, version 2.01. It holds 30 reactions and 33 genes.

- D-Arabinose 5-phosphate + H2O + Phosphoenolpyruvate ⇌ 3-Deoxy-D-manno-octulosonate 8-phosphate + phosphate in the cytosol. 3-deoxy-D-manno-octulosonic-acid 8-phosphate synthease, reversible (EC 2.5.1.55), encoded by A3UG_RS13350. MetaNetX MNXR3176.
- H2O + 3-Deoxy-D-manno-octulosonate 8-phosphate → 3-Deoxy-D-manno-2-octulosonate + phosphate in the cytosol. 3-deoxy-manno-octulosonate-8-phosphatase (EC 3.1.3.45), encoded by A3UG_RS20530 or WP_014833453.1. MetaNetX MNXR3175.
- CTP + 3-Deoxy-D-manno-2-octulosonate → CMP-3-deoxy-D-manno-octulosonate + Diphosphate in the cytosol. 3-deoxy-manno-octulosonate cytidylyltransferase (EC 2.7.7.38), encoded by (A3UG_RS07750 or WP_014831291.1) or (WP_014830711.1 or A3UG_RS04200). MetaNetX MNXR69298.
- CMP-3-deoxy-D-manno-octulosonate + KDO-lipid IV(A) ⇌ CMP + H+ + KDO(2)-lipid IV(A) in the cytosol. 3-deoxy-D-manno-octulosonic acid transferase (EC 2.4.99.13), encoded by A3UG_RS00740. MetaNetX MNXR3620.
- Dodecanoyl-ACP (n-C12:0ACP) + KDO(2)-lipid IV(A) → acyl carrier protein + KDO(2)-lipid IV(A) with laurate in the cytosol. Endotoxin Synthesis (lauroyl transferase) (EC 2.3.1.-), encoded by A3UG_RS08530 or A3UG_RS14095 or WP_014832054.1 or A3UG_RS16530 or WP_014831420.1 or A3UG_RS12120. MetaNetX MNXR37169.
- KDO(2)-lipid IV(A) with laurate + Myristoyl-ACP (n-C14:0ACP) → acyl carrier protein + KDO(2)-lipid (A) in the cytosol. Endotoxin Synthesis (myristoyl transferase) (EC 2.3.1.-), encoded by WP_014832398.1. MetaNetX MNXR26675.
- ADP-L-glycero-D-manno-heptose + KDO(2)-lipid (A) → ADP + H+ + heptosyl-kdo2-lipidA in the cytosol. heptosyltransferase I (LPS core synthesis) (EC 2.4.1.-), encoded by A3UG_RS00785. MetaNetX MNXR2941.
- ADP-L-glycero-D-manno-heptose + heptosyl-kdo2-lipidA → ADP + H+ + heptosyl-heptosyl-kdo2-lipidA in the cytosol. heptosyltransferase II (LPS core synthesis) (EC 2.4.1.-), encoded by A3UG_RS00790. MetaNetX MNXR2942.
- ATP + heptosyl-heptosyl-kdo2-lipidA → ADP + H+ + phospho-heptosyl-heptosyl-kdo2-lipidA in the cytosol. LPS heptose kinase I (LPS core synthesis) (EC 2.7.1.166), no gene assigned. MetaNetX MNXR69227.
- ADP-L-glycero-D-manno-heptose + phospho-heptosyl-heptosyl-kdo2-lipidA → ADP + H+ + heptosyl-phospho-heptosyl-heptosyl-kdo2-lipidA in the cytosol. heptosyltransferase III (LPS core synthesis) (EC 2.4.1.-), encoded by A3UG_RS00760. MetaNetX MNXR83108.
- ATP + heptosyl-phospho-heptosyl-heptosyl-kdo2-lipidA → ADP + H+ + phospho-heptosyl-phospho-heptosyl-heptosyl-kdo2-lipidA in the cytosol. LPS heptose kinase II (LPS core synthesis) (EC 2.7.1.167), no gene assigned. MetaNetX MNXR69228.
- CMP-3-deoxy-D-manno-octulosonate + phospho-heptosyl-phospho-heptosyl-heptosyl-kdo2-lipidA → CMP + H+ + kdo-phospho-heptosyl-phospho-heptosyl-heptosyl-kdo2-lipidA in the cytosol. 3-deoxy-D-manno-octulosonic acid transferase III (LPS core biosynthesis) (EC 2.4.99.12), encoded by A3UG_RS00775. MetaNetX MNXR69478.
- dTDP-L-rhamnose + kdo-phospho-heptosyl-phospho-heptosyl-heptosyl-kdo2-lipidA → dTDP + H+ + inner core oligosaccharide lipid A (E coli) in the cytosol. rhamnosyltransferase I (LPS core biosynthesis) (EC 2.4.1.-), no gene assigned. MetaNetX MNXR94267.
- inner core oligosaccharide lipid A (E coli) + UDPglucose → glucosyl-inner core oligosaccharide lipid A + H+ + UDP in the cytosol. glucosyltransferase I (LPS core synthesis) (EC 2.4.1.-), encoded by A3UG_RS00755. MetaNetX MNXR94192.
- glucosyl-inner core oligosaccharide lipid A + UDPglucose → galactosyl-glucosyl-inner core oligosaccharide lipid A + H+ + UDP in the cytosol. galactosyltransferase I (LPS core synthesis) (EC 2.4.1.-), no gene assigned. MetaNetX MNXR69104.
- galactosyl-glucosyl-inner core oligosaccharide lipid A + UDPglucose → glucosyl-galactosyl-glucosyl-inner core oligosaccharide lipid A + H+ + UDP in the cytosol. glucosyltransferase II (LPS core synthesis) (EC 2.4.1.-), no gene assigned. MetaNetX MNXR69158.
- glucosyl-galactosyl-glucosyl-inner core oligosaccharide lipid A + UDPglucose → glucosyl-glucosyl-galactosyl-glucosyl-inner core oligosaccharide lipid A + H+ + UDP in the cytosol. glucosyltransferase III (LPS core synthesis) (EC 2.4.1.-), no gene assigned. MetaNetX MNXR69159.
- ADP-L-glycero-D-manno-heptose + glucosyl-glucosyl-galactosyl-glucosyl-inner core oligosaccharide lipid A → ADP + core oligosaccharide lipid A + H+ in the cytosol. heptosyltransferase IV (LPS core synthesis) (EC 2.4.1.56), no gene assigned. MetaNetX MNXR83109.
- CMP-3-deoxy-D-manno-octulosonate + 2,3,23-Tetrakis(beta-hydroxymyristoyl)-D-glucosaminyl-1,6-beta-D-glucosamine 1,4-bisphosphate → CMP + H+ + KDO-lipid IV(A) in the cytosol. 3-deoxy-D-manno-octulosonic acid transferase (EC 2.4.99.12), encoded by A3UG_RS00740. MetaNetX MNXR3619.
- Sedoheptulose 7-phosphate ⇌ D-Glycero-D-manno-heptose 7-phosphate in the cytosol. sedoheptulose 7-phosphate isomerase (reversible) (EC 5.3.1.-), no gene assigned. MetaNetX MNXR19002.
- ATP + D-Glycero-D-manno-heptose 7-phosphate → ADP + D-Glycero-D-manno-heptose 1,7-bisphosphate + H+ in the cytosol. D-glycero-D-manno-heptose 7-phosphate kinase (EC 2.7.1.167, 2.7.7.70), no gene assigned. MetaNetX MNXR58824.
- D-Glycero-D-manno-heptose 1,7-bisphosphate + H2O → D-Glycero-D-manno-heptose 1-phosphate + phosphate in the cytosol. D-glycero-D-manno-heptose 1,7-bisphosphate phosphatase (EC 3.1.3.82, 3.1.3.83), encoded by A3UG_RS04325 or WP_014832431.1. MetaNetX MNXR2786.
- ATP + D-Glycero-D-manno-heptose 1-phosphate + H+ → ADP-D-glycero-D-manno-heptose + Diphosphate in the cytosol. D-glycero-D-manno-hepose 1-phosphate adenyltransferase (EC 2.7.1.167, 2.7.7.70), no gene assigned. MetaNetX MNXR74523.
- ADP-D-glycero-D-manno-heptose → ADP-L-glycero-D-manno-heptose in the cytosol. ADP-D-glycero-D-manno-heptose epimerase (EC 5.1.3.20), encoded by A3UG_RS00795. MetaNetX MNXR74422.
- dTDP-4-dehydro-6-deoxy-L-mannose(2-) + H+ + NADPH ⇌ dTDP-L-rhamnose + NADP+ in the cytosol. dTDP-4-dehydrorhamnose reductase, reversible (EC 1.1.1.133), encoded by A3UG_RS15315 or A3UG_RS15315. MetaNetX MNXR69950.
- H2O + UDP-3-O-(3-hydroxytetradecanoyl)-N-acetylglucosamine → Acetate + UDP-3-O-(3-hydroxytetradecanoyl)-D-glucosamine in the cytosol. UDP-3-O-acetylglucosamine deacetylase (EC 3.5.1.108), encoded by A3UG_RS03810 or lpxC [WP_013095578.1]. MetaNetX MNXR56025.
- (R)-3-Hydroxytetradecanoyl-[acyl-carrier protein] + UDP-3-O-(3-hydroxytetradecanoyl)-D-glucosamine → acyl carrier protein + H+ + UDP-2,3-bis(3-hydroxytetradecanoyl)glucosamine in the cytosol. UDP-3-O-(3-hydroxymyristoyl)glucosamine acyltransferase (EC 2.3.1.191), encoded by A3UG_RS04220. MetaNetX MNXR38093.
- 2,3-Bis(3-hydroxytetradecanoyl)-beta-D-glucosaminyl 1-phosphate + UDP-2,3-bis(3-hydroxytetradecanoyl)glucosamine → H+ + Lipid A Disaccharide + UDP in the cytosol. Lipid A disaccaride synthase (EC 2.4.1.182), encoded by WP_014830715.1 or A3UG_RS04235. MetaNetX MNXR55674.
- ATP + Lipid A Disaccharide → ADP + H+ + 2,3,23-Tetrakis(beta-hydroxymyristoyl)-D-glucosaminyl-1,6-beta-D-glucosamine 1,4-bisphosphate in the cytosol. Tetraacyldisaccharide 4kinase (EC 2.7.1.130), encoded by WP_014831289.1 or A3UG_RS07735. MetaNetX MNXR5010.
- H2O + UDP-2,3-bis(3-hydroxytetradecanoyl)glucosamine → 2 H+ + 2,3-Bis(3-hydroxytetradecanoyl)-beta-D-glucosaminyl 1-phosphate + UMP in the cytosol. UDP-sugar hydrolase (EC 3.6.1.45), encoded by A3UG_RS05575 or WP_014830932.1. MetaNetX MNXR5314.

Genes: A3UG_RS00795, A3UG_RS00740, A3UG_RS08530, A3UG_RS14095, WP_014832054.1, A3UG_RS16530, WP_014831420.1, A3UG_RS12120, WP_014832398.1, A3UG_RS00755, A3UG_RS04325, WP_014832431.1, A3UG_RS00785, A3UG_RS00790, A3UG_RS00760, A3UG_RS07750, WP_014831291.1, WP_014830711.1, A3UG_RS04200, A3UG_RS20530, WP_014833453.1, A3UG_RS13350, WP_014830715.1, A3UG_RS04235, A3UG_RS00775, A3UG_RS15315, WP_014831289.1, A3UG_RS07735, A3UG_RS04220, A3UG_RS03810, lpxC, A3UG_RS05575, WP_014830932.1